One subsystem of output_orthofinder_from_UTI89 (PaulineGHG/aucomana), a genome-scale metabolic model of an organism or community that the file does not name: 4 reactions and 9 genes.

1. periplasmic glucose-1-phosphatase
   H2O + α-D-glucopyranose 1-phosphate -> phosphate + D-glucopyranose  (cytosol)
   Genes: LF82_0053

2. putative NAGC-like transcriptional regulator
   D-glucopyranose + ATP -> D-glucopyranose 6-phosphate + ADP + H+  (cytosol)
   Genes: (LF82_1444) or (LF82_0480) or (LF82_0842) or (LF82_1449) or (LF82_1441) or (LF82_0477)

3. phosphoglucomutase
   α-D-glucopyranose 1-phosphate <-> D-glucopyranose 6-phosphate  (cytosol)
   Genes: LF82_1632

4. glucose dehydrogenase
   a ubiquinone [cytosol] + D-glucopyranose [extracellular] -> an ubiquinol [cytosol] + D-glucono-1,5-lactone [extracellular]
   Genes: LF82_0815

Subsystem: glucose and glucose-1-phosphate degradation